One subsystem of iCTB272 (ssbio/c_trachomatis), a genome-scale metabolic model of an organism or community that the file does not name: 21 reactions and 10 genes.
The model file names no subsystems; reactions are grouped by the subsystem or pathway that their identifiers have in BiGG, VMH, KEGG or MetaCyc, so a group may be only a fragment of its pathway.

1. Uroporphyrinogen I carboxy-lyase, EC 4.1.1.37
   4 H+ + UroporphyrinogenI -> 4 CO2 + CoproporphyrinogenI  (cytosol)
   Genes: CTL0116

2. 5-aminolevulinate hydro-lyase (adding 5-aminolevulinate and cyclizing; porphobilinogen-forming), EC 4.2.1.24
   2 5-Aminolevulinate -> 2 H2O + H+ + Porphobilinogen  (cytosol)
   Genes: CTL0001

3. porphobilinogen:(4-[2-carboxyethyl]-3-[carboxymethyl]pyrrol-2-yl)methyltransferase (hydrolysing), EC 2.5.1.61, 4.3.1.8
   H2O + 4 Porphobilinogen -> 4 NH3 + Hydroxymethylbilane  (cytosol)
   Genes: CTL0556

4. Hydroxymethylbilane hydro-lyase(cyclizing), EC 4.2.1.75
   Hydroxymethylbilane <-> H2O + UroporphyrinogenIII  (cytosol)
   Genes: CTL0701

5. Uroporphyrinogen-III carboxy-lyase, EC 4.1.1.37
   4 H+ + UroporphyrinogenIII -> 4 CO2 + CoproporphyrinogenIII  (cytosol)
   Genes: CTL0116

6. coproporphyrinogen-III:S-adenosyl-L-methionine oxidoreductase(decarboxylating), EC 1.3.99.22, 1.3.98.3
   2 S-Adenosyl-L-methionine + CoproporphyrinogenIII -> 2 CO2 + 2 L-Methionine + ProtoporphyrinogenIX + 2 5'-Deoxyadenosine  (cytosol)
   Genes: CTL0115

7. Protoporphyrinogen-IX:oxygen oxidoreductase, EC 1.3.3.4
   3 O2 + 2 ProtoporphyrinogenIX -> 6 H2O + 2 Protoporphyrin  (cytosol)
   Genes: CTL0114

8. protoheme ferro-lyase (protoporphyrin-forming), EC 4.99.1.1
   Protoporphyrin + Fe2+ <-> Heme + 2 H+  (cytosol)
   Genes: CTL0755

9. protoporphyrinogen oxidase, EC 1.3.3.4
   3 O2 + ProtoporphyrinogenIX <-> 3 H2O2 + Protoporphyrin  (cytosol)
   Genes: CTL0114

10. S-Adenosyl-L-methionine:uroporphyrin-III C-methyltransferase, EC 2.1.1.107
   2 S-Adenosyl-L-methionine + UroporphyrinogenIII -> 2 S-Adenosyl-homocysteine + H+ + Precorrin 2  (cytosol)

11. S-Adenosyl-L-methionine:uroporphyrin-III C-methyltransferase, EC 1.3.1.76
   NAD + Precorrin 2 -> NADH + 2 H+ + Sirohydrochlorin  (cytosol)

12. S-Adenosyl-L-methionine:uroporphyrin-III C-methyltransferase, EC 4.99.1.4
   Sirohydrochlorin + Fe2+ -> 2 H+ + Siroheme  (cytosol)

13. (S)-4-Amino-5-oxopentanoate 4,5-aminomutase, EC 5.4.3.8
   5-Aminolevulinate <-> L-Glutamate1-semialdehyde  (cytosol)
   Genes: CTL0466

14. L-glutamate-semialdehyde: NADP+ oxidoreductase(L-glutamyl-tRNA(Glu)-forming), EC 1.2.1.70
   NADPH + H+ + L-Glutamyl-tRNA-Glu <-> NADP + L-Glutamate1-semialdehyde + tRNA-Glu  (cytosol)
   Genes: CTL0031

15. L-Glutamate:tRNA(Glu) ligase (AMP-forming), EC 6.1.1.24, 6.1.1.17
   ATP + L-Glutamate + tRNA-Glu -> PPi + AMP + H+ + L-Glutamyl-tRNA-Glu  (cytosol)
   Genes: CTL0713 or CTL0713

16. Nicotinate-nucleotide:dimethylbenzimidazole phospho-D-ribosyltransferase, EC 2.4.2.21
   Nicotinate ribonucleotide + Dimethylbenzimidazole -> H+ + Niacin + alpha-Ribazole 5'-phosphate  (cytosol)

17. alpha-ribazole 5-phosphate phosphatase, EC 3.1.3.73
   H2O + alpha-Ribazole 5'-phosphate -> Phosphate + alpha-Ribazole  (cytosol)

18. Adenosylcobalamin 5'-phosphate synthase, EC 2.7.8.26
   alpha-Ribazole + Adenosylcobinamide-GDP -> H+ + GMP + Calomide  (cytosol)

19. ATP:cobinamide Cobeta-adenosyltransferase, EC 2.5.1.17
   ATP + H+ + Cobinamide -> Triphosphate + Adenosyl cobinamide  (cytosol)

20. Adenosyl cobinamide kinase, EC 2.7.1.156
   ATP + Adenosyl cobinamide -> ADP + H+ + Adenosyl cobinamide phosphate  (cytosol)

21. Adenosyl cobinamide phosphate guanyltransferase, EC 2.7.7.62
   GTP + Adenosyl cobinamide phosphate -> PPi + H+ + Adenosylcobinamide-GDP  (cytosol)

Genes: CTL0755, CTL0116, CTL0556, CTL0701, CTL0713, CTL0001, CTL0466, CTL0115, CTL0114, CTL0031

Subsystem: Porphyrin and chlorophyll metabolism